SRR9220793.asm1 (Gibbons-Lab/2021_microbiome_course_data): Fatty Acid Metabolism
Organism: an organism or community that the file does not name
141 reactions and 16 genes.
The model file names no subsystems; reactions are grouped by the subsystem or pathway that their identifiers have in BiGG, VMH, KEGG or MetaCyc, so a group may be only a fragment of its pathway.

1. 3R 3 Hydroxypentanoyl CoA reductase (3HPTNCOAR)
   3-Hydroxypentoyl-CoA + NADP+ → 3 Oxopentanoyl CoA + H+ + NADPH  (cytosol)
   Genes: k141_103_91

2. 3 Oxopentanoyl CoA thiolase (KAT33)
   3 Oxopentanoyl CoA + CoA → Acetyl-CoA + Propanoyl-CoA  (cytosol)
   Genes: k141_103_90

3. Fatty acid synthase  n C80   lumped reaction (FAS80_L), EC 2.3.1.85
   Acetyl-CoA + 8 H+ + 3 Malonyl CoA + 6 NADPH → 3 CO2 + 4 CoA + 2 H2O + 6 NADP+ + Octanoate (n-C8:0)  (cytosol)
   Genes: k141_20_13 and k141_236_23

4. Fatty acid synthase  n C100 (FAS100), EC 2.3.1.85
   3 H+ + Malonyl CoA + 2 NADPH + Octanoate (n-C8:0) → CO2 + CoA + Decanoate (n-C10:0) + H2O + 2 NADP+  (cytosol)
   Genes: k141_20_13 and k141_236_23

5. Fatty acid synthase  n C120 (FAS120), EC 2.3.1.85
   Decanoate (n-C10:0) + 3 H+ + Malonyl CoA + 2 NADPH → CO2 + CoA + Dodecanoate (n-C12:0) + H2O + 2 NADP+  (cytosol)
   Genes: k141_20_13 and k141_236_23

6. Fatty acid synthase  n C140 (FAS140), EC 2.3.1.85
   Dodecanoate (n-C12:0) + 3 H+ + Malonyl CoA + 2 NADPH → CO2 + CoA + H2O + 2 NADP+ + Tetradecanoate (n-C14:0)  (cytosol)
   Genes: k141_206_54 or (k141_20_13 and k141_236_23)

7. Fatty acid oxidation (tetradecanoate) (FAO1)
   ATP + 7 CoA + 6 FAD + 6 H2O + 6 NAD+ + Tetradecanoate (n-C14:0) → 7 Acetyl-CoA + AMP + 6 FADH2 + 6 H+ + 6 NADH + Diphosphate  (cytosol)
   Genes: k141_106_157 and k141_89_1

8. Fatty acid synthase  n C160 (FAS160), EC 2.3.1.85
   3 H+ + Malonyl CoA + 2 NADPH + Tetradecanoate (n-C14:0) → CO2 + CoA + H2O + Hexadecanoate (n-C16:0) + 2 NADP+  (cytosol)
   Genes: k141_20_13 and k141_236_23

9. Fatty acid oxidation (n-C16:0) (FAO2)
   ATP + 8 CoA + 7 FAD + 7 H2O + Hexadecanoate (n-C16:0) + 7 NAD+ → 8 Acetyl-CoA + AMP + 7 FADH2 + 7 H+ + 7 NADH + Diphosphate  (cytosol)
   Genes: k141_106_157 and k141_89_1

10. Fatty acid synthase  n C180 (FAS180), EC 2.3.1.85
   3 H+ + Hexadecanoate (n-C16:0) + Malonyl CoA + 2 NADPH → CO2 + CoA + H2O + 2 NADP+ + Octadecanoate (n-C18:0)  (cytosol)
   Genes: k141_20_13 and k141_236_23

11. Fatty acid oxidation (octadecanoate) (FAO3)
   ATP + 9 CoA + 8 FAD + 8 H2O + 8 NAD+ + Octadecanoate (n-C18:0) → 9 Acetyl-CoA + AMP + 8 FADH2 + 8 H+ + 8 NADH + Diphosphate  (cytosol)
   Genes: k141_106_157 and k141_89_1

12. Fatty acid synthase  n C181 (FAS181)
   4 H+ + Hexadecanoate (n-C16:0) + Malonyl CoA + 3 NADPH + O2 → CO2 + CoA + 3 H2O + 3 NADP+ + Octadecenoate (n-C18:1)  (cytosol)
   Genes: k141_20_13 and k141_236_23

13. FAO10
   ATP + 9 CoA + 7 FAD + 8 H2O + 8 NAD+ + Octadecenoate (n-C18:1) → 9 Acetyl-CoA + AMP + 7 FADH2 + 8 H+ + 8 NADH + Diphosphate  (cytosol)
   Genes: k141_106_157 and k141_89_1

14. Fatty acid synthase  n C161 (FAS161)
   4 H+ + Malonyl CoA + 3 NADPH + O2 + Tetradecanoate (n-C14:0) → CO2 + CoA + 3 H2O + Hexadecenoate (n-C16:1) + 3 NADP+  (cytosol)
   Genes: k141_20_13 and k141_236_23

15. FAO11
   ATP + 8 CoA + 6 FAD + 7 H2O + Hexadecenoate (n-C16:1) + 7 NAD+ → 8 Acetyl-CoA + AMP + 6 FADH2 + 7 H+ + 7 NADH + Diphosphate  (cytosol)
   Genes: k141_106_157 and k141_89_1

16. Long-Chain-Fatty-Acid Coenzyme A Ligase (HMR_0188)
   ATP + CoA + Dodecanoate (n-C12:0) → AMP + Dodecanoyl-CoA (n-C12:0CoA) + Diphosphate  (cytosol)
   Genes: k141_134_3 or k141_182_22 or k141_20_18 or k141_53_112

17. Acyl CoA dehydrogenase  acyl CoA dehydrogenase  oleicyl CoA   C181d9 (ACOAD26f)
   FAD + Octadecenoyl-CoA (n-C18:1CoA) ⇌ FADH2 + Trans cis octadeca 2 9 dienoyl CoA  (cytosol)
   Genes: k141_240_80

18. 3 hydroxyacyl CoA dehydratase  3 hydroxy  9Z  octadecenyl CoA (ECOAH29)
   S 3 hydroxy 9Z octadecenyl CoA ⇌ H2O + Trans cis octadeca 2 9 dienoyl CoA  (cytosol)
   Genes: k141_103_91 or k141_265_75

19. 3 hydroxyacyl CoA dehydratase  3 hydroxy  11Z  octadecenyl CoA (ECOAH25)
   3 hydroxy 11Z octadecenyl CoA ⇌ H2O + Trans cis octadeca 2 11 dienoyl CoA  (cytosol)
   Genes: k141_103_91 or k141_265_75

20. Acyl CoA dehydrogenase  vaccenyl CoA (ACOAD22f)
   FAD + Vaccenyl coenzyme A ⇌ FADH2 + Trans cis octadeca 2 11 dienoyl CoA  (cytosol)
   Genes: k141_240_80

21. 3 hydroxyacyl CoA dehydratase  3 hydroxy  9Z  hexadecenyl CoA (ECOAH26)
   S 3 hydroxy 9Z hexadecenyl CoA ⇌ H2O + (E)-hexadec-2-enoyl-CoA  (cytosol)
   Genes: k141_103_91 or k141_265_75

22. Acyl CoA dehydrogenase  cis hexadec 9 enoyl CoA (ACOAD23f)
   FAD + Hexadecenoyl-CoA (n-C16:1CoA) ⇌ FADH2 + (E)-hexadec-2-enoyl-CoA  (cytosol)
   Genes: k141_240_80

23. 3 hydroxyacyl CoA dehydratase  3 hydroxy  7Z  tetradecenyl CoA (ECOAH27)
   S 3 hydroxy 7Z tetradecenyl CoA ⇌ H2O + Trans cis tetradeca 2 7 dienoyl CoA  (cytosol)
   Genes: k141_103_91 or k141_265_75

24. Acyl CoA dehydrogenase  cis tetradec 7 enoyl CoA (ACOAD24f)
   FAD + Tetradecenoyl-CoA (n-C14:1CoA) ⇌ FADH2 + Trans cis tetradeca 2 7 dienoyl CoA  (cytosol)
   Genes: k141_240_80

25. 3 hydroxyacyl CoA dehydratase  3 hydroxy  5Z  dodedecenyl CoA (ECOAH28)
   S 3 hydroxy 5Z dodedecenyl CoA ⇌ Trans cis dodedeca 2 5 dienoyl CoA + H2O  (cytosol)
   Genes: k141_103_91 or k141_265_75

26. Acyl CoA dehydrogenase  cis dodedec 5 enoyl CoA  C121d5 (ACOAD25f)
   Cis dodedec 5 enoyl CoA + FAD + H+ ⇌ Trans cis dodedeca 2 5 dienoyl CoA + FADH2  (cytosol)
   Genes: k141_240_80

27. 3 hydroxyacyl CoA dehydratase  3 hydroxy  7Z  hexadecenyl CoA (ECOAH30)
   S 3 hydroxy 7Z hexadecenyl CoA ⇌ H2O + Trans cis hexadeca 2 7 dienoyl CoA  (cytosol)
   Genes: k141_103_91 or k141_265_75

28. Acyl CoA dehydrogenase  cis hexadec 7 enoyl CoA (ACOAD27f)
   FAD + Cis hexadec 7 enoyl CoA ⇌ FADH2 + Trans cis hexadeca 2 7 dienoyl CoA  (cytosol)
   Genes: k141_240_80

29. 3 hydroxyacyl CoA dehydratase  3 hydroxy  5Z  tetradecenyl CoA (ECOAH31)
   3-hydroxy-(5Z)-dodecenoyl-CoA ⇌ H2O + Trans cis tetradeca 2 5 dienoyl CoA  (cytosol)
   Genes: k141_103_91 or k141_265_75

30. Acyl CoA dehydrogenase  cis tetradec 5 enoyl CoA (ACOAD28f)
   FAD + Cis tetradec 5 enoyl CoATetradecenoyl CoA n C141d5CoA ⇌ FADH2 + Trans cis tetradeca 2 5 dienoyl CoA  (cytosol)
   Genes: k141_240_80

31. 3 hydroxyacyl CoA dehydratase  3 hydroxy  6Z  octadecenyl CoA (ECOAH32)
   S 3 hydroxy 6Z octadecenyl CoA ⇌ H2O + Trans cis octadeca 2 6 dienoyl CoA  (cytosol)
   Genes: k141_103_91 or k141_265_75

32. Acyl CoA dehydrogenase  petroselenyl CoA (ACOAD29f)
   FAD + Petroselenic coenzyme A + 2 H+ ⇌ FADH2 + Trans cis octadeca 2 6 dienoyl CoA  (cytosol)
   Genes: k141_240_80

33. 3 hydroxyacyl CoA dehydratase  3 hydroxy  4Z  hexadecenyl CoA (ECOAH33)
   S 3 hydroxy 4Z hexadecenyl CoA ⇌ H2O + Trans cis hexadeca 2 4 dienoyl CoA  (cytosol)
   Genes: k141_103_91 or k141_265_75

34. Acyl CoA dehydrogenase  cis hexadec 4 enoyl CoA (ACOAD30f)
   FAD + Cis hexadec 4 enoyl CoA + H+ ⇌ FADH2 + Trans cis hexadeca 2 4 dienoyl CoA  (cytosol)
   Genes: k141_240_80

35. 3 hydroxyacyl CoA dehydratase  3 hydroxy  9Z 12Z  octadec dienyl CoA (ECOAH34)
   S 3 hydroxy 9Z 12Z octadecedienyl CoA ⇌ H2O + Trans cis cis octadeca 2 9 12 trienoyl CoA  (cytosol)
   Genes: k141_103_91 or k141_265_75

36. Acyl CoA dehydrogenase  linoleic coenzyme A (ACOAD31f)
   FAD + Linoleic coenzyme A ⇌ FADH2 + Trans cis cis octadeca 2 9 12 trienoyl CoA + 2 H+  (cytosol)
   Genes: k141_240_80

37. 3 hydroxyacyl CoA dehydratase  3 hydroxy  7Z 10Z  hexadec dienyl CoA (ECOAH35)
   3-hydroxy-(7Z,10Z)-hexadecadienoyl-CoA ⇌ H2O + Trans cis cis hexadeca 2 7 10 trienoyl CoA  (cytosol)
   Genes: k141_103_91 or k141_265_75

38. Acyl CoA dehydrogenase  cis cis hexadec 7 10 dienoyl CoA (ACOAD32f)
   FAD + Cis cis hexadec 7 10 dienoyl CoA ⇌ FADH2 + Trans cis cis hexadeca 2 7 10 trienoyl CoA  (cytosol)
   Genes: k141_240_80

39. 3 hydroxyacyl CoA dehydratase  3 hydroxy  5Z 8Z  tetradec dienyl CoA (ECOAH36)
   S 3 hydroxy 5Z 8Z tetradecedienyl CoA ⇌ H2O + Trans cis cis tetradec 2 5 8 trienoyl CoA  (cytosol)
   Genes: k141_103_91 or k141_265_75

40. Acyl CoA dehydrogenase  cis cis tetradec 5 8 dienoyl CoA (ACOAD33f)
   FAD + Cis cis tetradec 5 8 dienoyl CoA ⇌ FADH2 + Trans cis cis tetradec 2 5 8 trienoyl CoA  (cytosol)
   Genes: k141_240_80

41. 3 hydroxyacyl CoA dehydratase  3 hydroxy  6Z  dodedecenyl CoA (ECOAH37)
   S 3 hydroxy 6Z dodedecenyl CoA ⇌ Trans cis dodedec 2 6 dienoyl CoA + H2O  (cytosol)
   Genes: k141_103_91 or k141_265_75

42. 3 hydroxyacyl CoA dehydratase  3 hydroxy  4Z  decenyl CoA (ECOAH38)
   3 Hydroxy 4Z decenoyl CoA ⇌ 2 trans 4 cis decadienoyl CoA + H2O  (cytosol)
   Genes: k141_103_91 or k141_265_75

43. 2 4 dienoyl CoA reductase (24DECOAR)
   2 trans 4 cis decadienoyl CoA + H+ + NADPH → Trans-Dec-2-enoyl-CoA + NADP+  (cytosol)
   Genes: k141_224_16

44. Acyl CoA dehydrogenase  4 cis decenoyl CoA (ACOAD34f)
   4 cis decenoyl CoA + FAD + 2 H+ ⇌ 2 trans 4 cis decadienoyl CoA + FADH2  (cytosol)
   Genes: k141_240_80

45. Fatty acid  CoA ligase  tetradecenoate (FACOAL141), EC 6.2.1.3
   ATP + CoA + Tetradecenoate (n-C14:1) → AMP + Diphosphate + Tetradecenoyl-CoA (n-C14:1CoA)  (cytosol)
   Genes: k141_134_3 or k141_182_22 or k141_20_18 or k141_53_112

46. Fatty acid CoA ligase  octadecenoate transport via vectoral Co A coupling (FACOAL181d11tpp)
   ATP [cytosol] + CoA [cytosol] + H+ [periplasm] + Vaccenic acid [periplasm] → AMP [cytosol] + H+ [cytosol] + Diphosphate [cytosol] + Vaccenyl coenzyme A [cytosol]
   Genes: k141_53_112

47. Palmitoyl Coenzyme A Hydrolase (HMR_0260)
   H2O + Vaccenyl coenzyme A → CoA + H+ + Vaccenic acid  (cytosol)
   Genes: k141_230_9

48. Fatty acid CoA ligase  petroselenic acid transport via vectoral Co A coupling (FACOAL181d6t2pp)
   ATP [cytosol] + CoA [cytosol] + H+ [periplasm] + Petroselaidic acid [periplasm] → AMP [cytosol] + H+ [cytosol] + Diphosphate [cytosol] + Petroselenic coenzyme A [cytosol]
   Genes: k141_53_112

49. Fatty acid CoA ligase  linoleic acid transport via vectoral Co A coupling (FACOAL182t2pp)
   ATP [cytosol] + CoA [cytosol] + H+ [periplasm] + Linoleic acid (all cis C18:2) n-6 [periplasm] → AMP [cytosol] + H+ [cytosol] + Linoleic coenzyme A [cytosol] + Diphosphate [cytosol]
   Genes: k141_53_112

50. Linoleoyl-CoA hydrolase (18:2(9Z,12Z)) (FACOAE1829Z12Z), EC 3.1.2.2
   H2O + Linoleic coenzyme A → CoA + H+ + Linoleic acid (all cis C18:2) n-6  (cytosol)
   Genes: k141_230_9

51. Fatty acid  CoA ligase  hexanoate (FACOAL60i)
   ATP + CoA + Hexanoate (n-C6:0) → AMP + Hexanoyl-CoA (n-C6:0CoA) + Diphosphate  (cytosol)
   Genes: k141_53_112

52. Fatty acid  CoA ligase  heptanoate transport via vectoral Co A coupling (FACOAL70t2pp)
   ATP [cytosol] + CoA [cytosol] + H+ [periplasm] + Heptanoate [periplasm] → AMP [cytosol] + H+ [cytosol] + Heptanoyl-COA [cytosol] + Diphosphate [cytosol]
   Genes: k141_53_112

53. Acyl CoA dehydrogenase  heptanoyl CoA (ACOAD10f)
   FAD + Heptanoyl-COA + 2 H+ ⇌ FADH2 + Hep 2 enoyl CoA  (cytosol)
   Genes: k141_240_80

54. 3 hydroxyacyl CoA dehydratase  3 hydroxyheptanoyl CoA (ECOAH14)
   H2O + Hep 2 enoyl CoA ⇌ 3 Hydroxyheptanoyl CoA  (cytosol)
   Genes: k141_103_91 or k141_265_75

55. 3 hydroxyacyl CoA dehydrogenase   3 oxoheptaryl CoA (HACD10i)
   3 Hydroxyheptanoyl CoA + NAD+ → 3 oxoheptanoyl CoA + H+ + NADH  (cytosol)
   Genes: k141_103_91

56. Acetyl CoA C acyltransferase  3 oxoheptaryl CoA (KAT10)
   3 oxoheptanoyl CoA + CoA → Acetyl-CoA + Pentanoyl-CoA  (cytosol)
   Genes: k141_103_90 or k141_106_34

57. Fatty acid CoA thioesterase  pentanoate (FACOAE50)
   H2O + Pentanoyl-CoA → CoA + H+ + Pentanoate  (cytosol)
   Genes: k141_230_9

58. Fatty acid  CoA ligase  pentanoate (FACOAL50i)
   ATP + CoA + Pentanoate → AMP + Diphosphate + Pentanoyl-CoA  (cytosol)
   Genes: k141_53_112

59. Fatty acid CoA thioesterase  heptanoate (FACOAE70)
   H2O + Heptanoyl-COA → CoA + H+ + Heptanoate  (cytosol)
   Genes: k141_230_9

60. Acyl-CoA synthetase (7:0) (FACOAL_70_c)
   ATP + CoA + Heptanoate → AMP + Heptanoyl-COA + Diphosphate  (cytosol)
   Genes: k141_53_112

61. Fatty acid  CoA ligase  nonanoic acid transport via vectoral Co A coupling (FACOAL90t2pp)
   ATP [cytosol] + CoA [cytosol] + H+ [periplasm] + Nonanoate [periplasm] → AMP [cytosol] + H+ [cytosol] + Nonanoyl CoA [cytosol] + Diphosphate [cytosol]
   Genes: k141_53_112

62. Acyl CoA dehydrogenase  nonanoyl CoA (ACOAD11f)
   FAD + Nonanoyl CoA ⇌ FADH2 + Nona 2 enoyl CoA + 2 H+  (cytosol)
   Genes: k141_240_80

63. 3 hydroxyacyl CoA dehydratase  3 hydroxynonanoyl CoA (ECOAH15)
   H2O + Nona 2 enoyl CoA ⇌ 3 Hydroxynonanoyl CoA  (cytosol)
   Genes: k141_103_91 or k141_265_75

64. 3 hydroxyacyl CoA dehydrogenase  3 oxononaryl CoA (HACD11i)
   3 Hydroxynonanoyl CoA + NAD+ → 3 Oxononanoyl CoA + H+ + NADH  (cytosol)
   Genes: k141_103_91

65. Acetyl CoA C acyltransferase  3 oxononaryl CoA (KAT11)
   3 Oxononanoyl CoA + CoA → Acetyl-CoA + Heptanoyl-COA  (cytosol)
   Genes: k141_103_90 or k141_106_34

66. Fatty acid CoA thioesterase  nonanoate (FACOAE90)
   H2O + Nonanoyl CoA → CoA + H+ + Nonanoate  (cytosol)
   Genes: k141_230_9

67. Fatty acid  CoA ligase  nonanoic acid (FACOAL90i)
   ATP + CoA + Nonanoate → AMP + Nonanoyl CoA + Diphosphate  (cytosol)
   Genes: k141_53_112

68. Fatty acid  CoA ligase  Phenyl decanoate transport via vectoral Co A coupling (FACOALP100t2pp)
   ATP [cytosol] + CoA [cytosol] + H+ [periplasm] + 10 Phenyldecanoic acid [periplasm] → AMP [cytosol] + H+ [cytosol] + Phenyl Decanoyl CoA Phe C100CoA [cytosol] + Diphosphate [cytosol]
   Genes: k141_53_112

69. Acyl CoA dehydrogenase  Phenyldecanoyl CoA (ACOAD12f)
   FAD + Phenyl Decanoyl CoA Phe C100CoA + 2 H+ ⇌ FADH2 + Phenyl deca 2 enoyl CoA  (cytosol)
   Genes: k141_240_80

70. 3 hydroxyacyl CoA dehydratase  3 hydroxyphenyldecanoyl CoA (ECOAH16)
   H2O + Phenyl deca 2 enoyl CoA ⇌ 3 Hydroxyphenyldecanoyl CoA  (cytosol)
   Genes: k141_103_91 or k141_265_75

71. 3 hydroxyacyl CoA dehydrogenase  3 oxophenydecanoyl CoA (HACD12i)
   3 Hydroxyphenyldecanoyl CoA + NAD+ → 3 Oxophenyldecanoyl CoA + H+ + NADH  (cytosol)
   Genes: k141_103_91

72. Acetyl CoA C acyltransferase  3 oxophenyldecanoyl CoA (KAT12)
   3 Oxophenyldecanoyl CoA + CoA → Acetyl-CoA + Phenyl Octanoyl CoA Phe C80CoA  (cytosol)
   Genes: k141_103_90

73. Acyl CoA dehydrogenase  Phenyloctanoyl CoA (ACOAD14f)
   FAD + Phenyl Octanoyl CoA Phe C80CoA + 2 H+ ⇌ FADH2 + Phenyl octa 2 enoyl CoA  (cytosol)
   Genes: k141_240_80

74. 3 hydroxyacyl CoA dehydratase  3 hydroxyphenyloctanoyl CoA (ECOAH18)
   H2O + Phenyl octa 2 enoyl CoA ⇌ 3 Hydroxyphenyloctanoyl CoA  (cytosol)
   Genes: k141_103_91 or k141_265_75

75. 3 hydroxyacyl CoA dehydrogenase  3 oxophenyoctanoyl CoA (HACD14i)
   3 Hydroxyphenyloctanoyl CoA + NAD+ → 3 Oxophenyloctanoyl CoA + H+ + NADH  (cytosol)
   Genes: k141_103_91

76. Acetyl CoA C acyltransferase  3 oxophenyloctanoyl CoA (KAT14)
   3 Oxophenyloctanoyl CoA + CoA → Acetyl-CoA + Phenyl Hexanoyl CoA Phe C160CoA  (cytosol)
   Genes: k141_103_90

77. Acyl CoA dehydrogenase  Phenylhexanoyl CoA (ACOAD16f)
   FAD + Phenyl Hexanoyl CoA Phe C160CoA + 2 H+ ⇌ FADH2 + Phenyl hexa 2 enoyl CoA  (cytosol)
   Genes: k141_240_80

78. 3 hydroxyacyl CoA dehydratase  3 hydroxyphenylhexanoyl CoA (ECOAH20)
   H2O + Phenyl hexa 2 enoyl CoA ⇌ 3 Hydroxyphenylhexanoyl CoA  (cytosol)
   Genes: k141_103_91 or k141_265_75

79. 3 hydroxyacyl CoA dehydrogenase  3 oxophenyhexanoyl CoA (HACD16i)
   3 Hydroxyphenylhexanoyl CoA + NAD+ → 3 Oxophenylhexanoyl CoA + H+ + NADH  (cytosol)
   Genes: k141_103_91

80. Acetyl CoA C acyltransferase  3 oxophenylhexanoyl CoA (KAT16)
   3 Oxophenylhexanoyl CoA + CoA → Acetyl-CoA + 4 Phenyl butyryl CoA Phe C4CoA  (cytosol)
   Genes: k141_103_90

81. Acyl CoA dehydrogenase  Phenylbutyryl CoA (ACOAD18f)
   FAD + 4 Phenyl butyryl CoA Phe C4CoA + 2 H+ ⇌ FADH2 + 4 Phenyl but 2 enoyl CoA  (cytosol)
   Genes: k141_240_80

82. 3 hydroxyacyl CoA dehydratase  3 hydroxyphenylbutyryl CoA (ECOAH22)
   H2O + 4 Phenyl but 2 enoyl CoA ⇌ 3 Hydroxyphenylbutanoyl CoA  (cytosol)
   Genes: k141_103_91 or k141_265_75

83. 3 hydroxyacyl CoA dehydrogenase  3 oxophenybutyryl CoA (HACD18i)
   3 Hydroxyphenylbutanoyl CoA + NAD+ → 3 Oxophenylbutanoyl CoA + H+ + NADH  (cytosol)
   Genes: k141_103_91

84. Acetyl CoA C acyltransferase  3 oxophenylbutyryl CoA (KAT18)
   3 Oxophenylbutanoyl CoA + CoA → Acetyl-CoA + Phenylacetyl-CoA  (cytosol)
   Genes: k141_103_90

85. Fatty acid  CoA ligase  Phenyl pentanoate transport via vectoral Co A coupling (FACOALP50t2pp)
   ATP [cytosol] + CoA [cytosol] + H+ [periplasm] + 5 phenylvaleric acid [periplasm] → AMP [cytosol] + H+ [cytosol] + Diphosphate [cytosol] + Phenyl Pentanoyl CoA Phe C50CoA [cytosol]
   Genes: k141_53_112

86. Acyl CoA dehydrogenase  Phenylpentanoyl CoA (ACOAD17f)
   FAD + Phenyl Pentanoyl CoA Phe C50CoA + 2 H+ ⇌ FADH2 + Phenyl pent 2 enoyl CoA  (cytosol)
   Genes: k141_240_80

87. 3 hydroxyacyl CoA dehydratase  3 hydroxyphenylpentanoyl CoA (ECOAH21)
   H2O + Phenyl pent 2 enoyl CoA ⇌ 3 Hydroxyphenylpentanoyl CoA  (cytosol)
   Genes: k141_103_91 or k141_265_75

88. 3 hydroxyacyl CoA dehydrogenase  3 oxophenypentanoyl CoA (HACD17i)
   3 Hydroxyphenylpentanoyl CoA + NAD+ → 3 Oxophenylpentanoyl CoA + H+ + NADH  (cytosol)
   Genes: k141_103_91

89. Acetyl CoA C acyltransferase  3 oxophenylpentaoyl CoA (KAT17)
   3 Oxophenylpentanoyl CoA + CoA → Acetyl-CoA + 3 Phenyl propionyl CoA Phe C30 CoA  (cytosol)
   Genes: k141_103_90

90. Acyl CoA dehydrogenase  Phenylpropionyl CoA (ACOAD19f)
   FAD + 3 Phenyl propionyl CoA Phe C30 CoA + 2 H+ ⇌ Cinnamoyl CoA + FADH2  (cytosol)
   Genes: k141_240_80

91. Cinnamoyl CoA Hydrolase (CINNMCOAH)
   Cinnamoyl CoA + H2O → Trans-Cinnamate + CoA + H+  (cytosol)

92. Fatty acid  CoA ligase  Phenyl hexanoate transport via vectoral Co A coupling (FACOALP60t2pp)
   ATP [cytosol] + CoA [cytosol] + H+ [periplasm] + 6 Phenylhexanoic acid [periplasm] → AMP [cytosol] + H+ [cytosol] + Phenyl Hexanoyl CoA Phe C160CoA [cytosol] + Diphosphate [cytosol]
   Genes: k141_53_112

93. Fatty acid  CoA ligase  Phenyl heptanoate transport via vectoral Co A coupling (FACOALP70t2pp)
   ATP [cytosol] + CoA [cytosol] + H+ [periplasm] + 7 Phenylheptanoic acid [periplasm] → AMP [cytosol] + H+ [cytosol] + Phenyl Heptanoyl CoA Phe C70CoA [cytosol] + Diphosphate [cytosol]
   Genes: k141_53_112

94. Acyl CoA dehydrogenase  Phenylheptanoyl CoA (ACOAD15f)
   FAD + Phenyl Heptanoyl CoA Phe C70CoA + 2 H+ ⇌ FADH2 + Phenyl hepta 2 enoyl CoA  (cytosol)
   Genes: k141_240_80

95. 3 hydroxyacyl CoA dehydratase  3 hydroxyphenylheptanoyl CoA (ECOAH19)
   H2O + Phenyl hepta 2 enoyl CoA ⇌ 3 Hydroxyphenylheptanoyl CoA  (cytosol)
   Genes: k141_103_91 or k141_265_75

96. 3 hydroxyacyl CoA dehydrogenase  3 oxophenyheptanoyl CoA (HACD15i)
   3 Hydroxyphenylheptanoyl CoA + NAD+ → 3 Oxophenylheptanoyl CoA + H+ + NADH  (cytosol)
   Genes: k141_103_91

97. Acetyl CoA C acyltransferase  3 oxophenylheptanoyl CoA (KAT15)
   3 Oxophenylheptanoyl CoA + CoA → Acetyl-CoA + Phenyl Pentanoyl CoA Phe C50CoA  (cytosol)
   Genes: k141_103_90

98. Fatty acid  CoA ligase  Phenyl octanoate transport via vectoral Co A coupling (FACOALP80t2pp)
   ATP [cytosol] + CoA [cytosol] + H+ [periplasm] + 8 Phenyloctanoic acid [periplasm] → AMP [cytosol] + H+ [cytosol] + Phenyl Octanoyl CoA Phe C80CoA [cytosol] + Diphosphate [cytosol]
   Genes: k141_53_112

99. Fatty acid  CoA ligase  Phenyl nonanoate transport via vectoral Co A coupling (FACOALP90t2pp)
   ATP [cytosol] + CoA [cytosol] + H+ [periplasm] + 9 Phenylnonanoic acid [periplasm] → AMP [cytosol] + H+ [cytosol] + Phenyl nonanoyl CoA Phe C90CoA [cytosol] + Diphosphate [cytosol]
   Genes: k141_53_112

100. Acyl CoA dehydrogenase  Phenylnonanoyl CoA (ACOAD13f)
   FAD + Phenyl nonanoyl CoA Phe C90CoA + 2 H+ ⇌ FADH2 + Phenyl nona 2 enoyl CoA  (cytosol)
   Genes: k141_240_80

101. 3 hydroxyacyl CoA dehydratase  3 hydroxyphenylnonanoyl CoA (ECOAH17)
   H2O + Phenyl nona 2 enoyl CoA ⇌ 3 Hydroxyphenylnonanoyl CoA  (cytosol)
   Genes: k141_103_91 or k141_265_75

102. 3 hydroxyacyl CoA dehydrogenase  3 oxophenynonanoyl CoA (HACD13i)
   3 Hydroxyphenylnonanoyl CoA + NAD+ → 3 Oxophenylnonanoyl CoA + H+ + NADH  (cytosol)
   Genes: k141_103_91

103. Acetyl CoA C acyltransferase  3 oxophenylnonanoyl CoA (KAT13)
   3 Oxophenylnonanoyl CoA + CoA → Acetyl-CoA + Phenyl Heptanoyl CoA Phe C70CoA  (cytosol)
   Genes: k141_103_90

104. Fatty acid  CoA ligase  6 acetylthiohexanoate transport via vectoral Co A coupling (FACOALT60t2pp)
   6 acetylthiohexanoic acid [periplasm] + ATP [cytosol] + CoA [cytosol] + H+ [periplasm] → 6 Acetylthiohexanoyl CoA [cytosol] + AMP [cytosol] + H+ [cytosol] + Diphosphate [cytosol]
   Genes: k141_53_112

105. Acyl CoA dehydrogenase  6 acetylthiohexanoyl CoA (ACOAD20f)
   6 Acetylthiohexanoyl CoA + FAD + 2 H+ ⇌ 6 acetylthiohex 2 enoyl CoA + FADH2  (cytosol)
   Genes: k141_240_80

106. 3 hydroxyacyl CoA dehydratase  3 hydroxy 6 acetylthiohexanoyl CoA (ECOAH23)
   6 acetylthiohex 2 enoyl CoA + H2O ⇌ 3 Hydroxy 6 acetylthiohexanoyl CoA  (cytosol)
   Genes: k141_103_91 or k141_265_75

107. 3 hydroxyacyl CoA dehydrogenase  3 oxo 6acetylthiohexanoyl CoA (HACD19i)
   3 Hydroxy 6 acetylthiohexanoyl CoA + NAD+ → 3 Oxo 6 acetylthiohexanoyl CoA + H+ + NADH  (cytosol)
   Genes: k141_103_91

108. Acetyl CoA C acyltransferase  3 oxo 6 acetylthiohexanoyl CoA (KAT19)
   3 Oxo 6 acetylthiohexanoyl CoA + CoA → 4 Acetylthiobutanoyl CoA + Acetyl-CoA  (cytosol)
   Genes: k141_103_90 or k141_106_34

109. Acyl CoA dehydrogenase  4 acetylthiobutanoyl CoA (ACOAD21f)
   4 Acetylthiobutanoyl CoA + FAD + 2 H+ ⇌ 4 acetylthiobut 2 enoyl CoA + FADH2  (cytosol)
   Genes: k141_240_80

110. 3 hydroxyacyl CoA dehydratase  3 hydroxy 4 acetylthiobutanoyl CoA (ECOAH24)
   4 acetylthiobut 2 enoyl CoA + H2O ⇌ 3 Hydroxy 4 acetylthiobutanyl CoA  (cytosol)
   Genes: k141_103_91 or k141_265_75

111. 3 hydroxyacyl CoA dehydrogenase  3 oxo  11Z  octadecenyl CoA (HACD20i)
   3 hydroxy 11Z octadecenyl CoA + NAD+ → 3 oxo 11Z octadecenyl CoA + H+ + NADH  (cytosol)
   Genes: k141_103_91

112. Acetyl CoA C acyltransferase  cis hexadec 9 enoyl CoA (KAT20)
   3 oxo 11Z octadecenyl CoA + CoA → Acetyl-CoA + Hexadecenoyl-CoA (n-C16:1CoA)  (cytosol)
   Genes: k141_103_90 or k141_106_34

113. 3 hydroxyacyl CoA dehydrogenase  3 oxo  9Z  hexadecenyl CoA (HACD21i)
   S 3 hydroxy 9Z hexadecenyl CoA + NAD+ → 3 oxo 9Z hexadecenyl CoA + H+ + NADH  (cytosol)
   Genes: k141_103_91

114. Acetyl CoA C acyltransferase  cis tetradec 7 enoyl CoA (KAT21)
   3 oxo 9Z hexadecenyl CoA + CoA → Acetyl-CoA + Tetradecenoyl-CoA (n-C14:1CoA)  (cytosol)
   Genes: k141_103_90 or k141_106_34

115. 3 hydroxyacyl CoA dehydrogenase  3 oxo  7Z  tetradecenyl CoA (HACD22i)
   S 3 hydroxy 7Z tetradecenyl CoA + NAD+ → 3 oxo 7Z tetradecenyl CoA + H+ + NADH  (cytosol)
   Genes: k141_103_91

116. Acetyl CoA C acyltransferase  cis dodedec 5 enoyl CoA  C121d5 (KAT22)
   3 oxo 7Z tetradecenyl CoA + CoA → Acetyl-CoA + Cis dodedec 5 enoyl CoA  (cytosol)
   Genes: k141_103_90 or k141_106_34

117. 3 hydroxyacyl CoA dehydrogenase  3 oxo  5Z  dodedecenyl CoA (HACD23i)
   S 3 hydroxy 5Z dodedecenyl CoA + NAD+ → 3 oxo 5Z dodedecenyl CoA + H+ + NADH  (cytosol)
   Genes: k141_103_91

118. Acetyl CoA C acyltransferase  cis dec 3 enoyl CoA  C101d3 (KAT23)
   3 oxo 5Z dodedecenyl CoA + CoA → Acetyl-CoA + 1-decanoyl-CoA  (cytosol)
   Genes: k141_103_90 or k141_106_34

119. Decenyl coa cis trans isomerization  cis dec 3 enoyl CoA (23CTI1)
   1-decanoyl-CoA → Trans-Dec-2-enoyl-CoA + H+  (cytosol)
   Genes: k141_103_91

120. 3 hydroxyacyl CoA dehydrogenase  3 oxo  9Z  octadecenyl CoA (HACD24i)
   S 3 hydroxy 9Z octadecenyl CoA + NAD+ → 3 oxo 9Z octadecenyl CoA + H+ + NADH  (cytosol)
   Genes: k141_103_91

121. Acetyl CoA C acyltransferase  cis hexadec 7 enoyl CoA (KAT24)
   3 oxo 9Z octadecenyl CoA + CoA → Acetyl-CoA + Cis hexadec 7 enoyl CoA  (cytosol)
   Genes: k141_103_90 or k141_106_34

122. 3 hydroxyacyl CoA dehydrogenase  3 oxo  7Z  hexadecenyl CoA (HACD25i)
   S 3 hydroxy 7Z hexadecenyl CoA + NAD+ → 3 oxo 7Z hexadecenyl CoA + H+ + NADH  (cytosol)
   Genes: k141_103_91

123. Acetyl CoA C acyltransferase  cis tetradec 5 enoyl CoA (KAT25)
   3 oxo 7Z hexadecenyl CoA + CoA → Acetyl-CoA + Cis tetradec 5 enoyl CoATetradecenoyl CoA n C141d5CoA  (cytosol)
   Genes: k141_103_90 or k141_106_34

124. 3 hydroxyacyl CoA dehydrogenase  3 oxo  5Z  tetradecenyl CoA (HACD26i)
   3-hydroxy-(5Z)-dodecenoyl-CoA + NAD+ → 3 oxo 5Z tetradecenyl CoA + H+ + NADH  (cytosol)
   Genes: k141_103_91

125. Acetyl CoA C acyltransferase  cis dodedec 3 enoyl CoA  C121d3 (KAT26)
   3 oxo 5Z tetradecenyl CoA + CoA → Acetyl-CoA + Cis dodedec 3 enoyl CoAdodedecenoyl CoA n C121d3CoA  (cytosol)
   Genes: k141_103_90 or k141_106_34

126. Dodecenyl coa cis trans isomerization  cis dodec 3 enoyl CoA (23CTI2)
   Cis dodedec 3 enoyl CoAdodedecenoyl CoA n C121d3CoA → Trans-Dodec-2-enoyl-CoA  (cytosol)
   Genes: k141_103_91

127. 3 hydroxyacyl CoA dehydrogenase  3 oxo  6Z  octadecenyl CoA (HACD27i)
   S 3 hydroxy 6Z octadecenyl CoA + NAD+ → 3 oxo 6Z octadecenyl CoA + H+ + NADH  (cytosol)
   Genes: k141_103_91

128. Acetyl CoA C acyltransferase  cis hexadec 4 enoyl CoA (KAT27)
   3 oxo 6Z octadecenyl CoA + CoA → Acetyl-CoA + Cis hexadec 4 enoyl CoA  (cytosol)
   Genes: k141_103_90 or k141_106_34

129. 3 hydroxyacyl CoA dehydrogenase  3 oxo  4Z  hexadecenyl CoA (HACD28i)
   S 3 hydroxy 4Z hexadecenyl CoA + NAD+ → 3 oxo 4Z hexadecenyl CoA + H+ + NADH  (cytosol)
   Genes: k141_103_91

130. Acetyl CoA C acyltransferase  cis tetradec 2 enoyl CoA (KAT28)
   3 oxo 4Z hexadecenyl CoA + CoA → Acetyl-CoA + Cis tetradec 2 enoyl CoATetradecenoyl CoA n C141 2Z CoA  (cytosol)
   Genes: k141_103_90 or k141_106_34

131. Cis trans enoyl CoA isomerase  cis tetradec 2 enoyl CoA (CTI1)
   Cis tetradec 2 enoyl CoATetradecenoyl CoA n C141 2Z CoA ⇌ Trans-Tetradec-2-enoyl-CoA  (cytosol)

132. 3 hydroxyacyl CoA dehydrogenase  3 oxo  9Z 12Z  octadec dienyl CoA (HACD29i)
   S 3 hydroxy 9Z 12Z octadecedienyl CoA + NAD+ → 3 oxo 9Z 12Z octadec dienyl CoA + H+ + NADH  (cytosol)
   Genes: k141_103_91

133. Acetyl CoA C acyltransferase  cis cis hexadec 7 10 dienoyl CoA (KAT29)
   3 oxo 9Z 12Z octadec dienyl CoA + CoA → Acetyl-CoA + Cis cis hexadec 7 10 dienoyl CoA  (cytosol)
   Genes: k141_103_90 or k141_106_34

134. 3 hydroxyacyl CoA dehydrogenase  3 oxo  7Z 10Z  hexadec dienyl CoA (HACD30i)
   3-hydroxy-(7Z,10Z)-hexadecadienoyl-CoA + NAD+ → 3-oxo-(7Z,10Z)-hexadecadienoyl-CoA + H+ + NADH  (cytosol)
   Genes: k141_103_91

135. Acetyl CoA C acyltransferase  cis cis tetradec 5 8 dienoyl CoA (KAT30)
   3-oxo-(7Z,10Z)-hexadecadienoyl-CoA + CoA → Acetyl-CoA + Cis cis tetradec 5 8 dienoyl CoA  (cytosol)
   Genes: k141_103_90 or k141_106_34

136. 3 hydroxyacyl CoA dehydrogenase  3 oxo  5Z 8Z  tetradec dienyl CoA (HACD31i)
   S 3 hydroxy 5Z 8Z tetradecedienyl CoA + NAD+ → 3 oxo 5Z 8Z tetradec dienyl CoA + H+ + NADH  (cytosol)
   Genes: k141_103_91

137. Acetyl CoA C acyltransferase  cis cis dodedec 3 6 dienoyl CoA (KAT31)
   3 oxo 5Z 8Z tetradec dienyl CoA + CoA → Acetyl-CoA + Cis cis dodedec 3 6 dienoyl CoA  (cytosol)
   Genes: k141_103_90 or k141_106_34

138. Cis trans isomerization  cis trans isomerization  3Z 6Z dodec dienoyl CoA (23CTI3)
   Cis cis dodedec 3 6 dienoyl CoA → Trans cis dodedec 2 6 dienoyl CoA  (cytosol)
   Genes: k141_103_91

139. 3 hydroxyacyl CoA dehydrogenase  3 oxo  6Z  dodedecenyl CoA (HACD32i)
   S 3 hydroxy 6Z dodedecenyl CoA + NAD+ → 3 oxo 6Z dodedecenyl CoA + H+ + NADH  (cytosol)
   Genes: k141_103_91

140. Acetyl CoA C acyltransferase  4 cis decenoyl CoA (KAT32)
   3 oxo 6Z dodedecenyl CoA + CoA → Acetyl-CoA + 4 cis decenoyl CoA  (cytosol)
   Genes: k141_103_90 or k141_106_34

141. 3 hydroxyacyl CoA dehydrogenase  3 oxo  4Z  decenyl CoA (HACD33i)
   3 Hydroxy 4Z decenoyl CoA + NAD+ → 3 oxo 4Z decenoyl CoA + H+ + NADH  (cytosol)
   Genes: k141_103_91

Genes: k141_103_91, k141_224_16, k141_240_80, k141_265_75, k141_230_9, k141_134_3, k141_182_22, k141_20_18, k141_53_112, k141_106_157, k141_89_1, k141_20_13, k141_236_23, k141_206_54, k141_103_90, k141_106_34